694055.4 (emmamglass/ProbioticsAndWomensHealth): genome-scale metabolic model of Ornithinibacillus contaminans
File 694055.4.sbml in the GitHub repository emmamglass/ProbioticsAndWomensHealth.

The model has 1255 reactions, 1346 metabolites and 1069 genes. Metabolites by compartment: cytosol 1300, extracellular 46.
The model file names no subsystems; reactions are grouped by the subsystem or pathway that their identifiers have in BiGG, VMH, KEGG or MetaCyc, so a group may be only a fragment of its pathway.

Subsystems (reactions, genes):
- Reactions with no subsystem: 106, 163
- Purine metabolism: 86, 108
- Pyrimidine metabolism: 67, 65
- Exchange and demand reactions: 47, 0
- Fatty acid biosynthesis: 43, 32
- Transport: 40, 0
- Porphyrin and chlorophyll metabolism: 34, 34
- Glycolysis / Gluconeogenesis: 32, 60
- Cysteine and methionine metabolism: 29, 38
- Glycine, serine and threonine metabolism: 26, 35
- Amino sugar and nucleotide sugar metabolism: 25, 30
- Arginine and proline metabolism: 24, 37
- Glycerophospholipid metabolism: 23, 21
- Tryptophan metabolism: 21, 19
- Alanine, aspartate and glutamate metabolism: 21, 29
- Ubiquinone and other terpenoid-quinone biosynthesis: 20, 24
- Metabolism of xenobiotics by cytochrome P450: 20, 3
- Fatty acid elongation: 19, 9
- Phenylalanine metabolism: 19, 35
- Galactose metabolism: 19, 18
- Pentose phosphate pathway: 18, 27
- Valine, leucine and isoleucine degradation: 18, 23
- Nicotinate and nicotinamide metabolism: 17, 24
- Tyrosine metabolism: 16, 11
- Folate biosynthesis: 16, 15
- One carbon pool by folate: 15, 14
- Terpenoid backbone biosynthesis: 14, 14
- Lysine biosynthesis: 13, 27
- Phenylalanine, tyrosine and tryptophan biosynthesis: 13, 16
- Citrate cycle (TCA cycle): 13, 21
- Starch and sucrose metabolism: 11, 14
- Fructose and mannose metabolism: 11, 20
- Pantothenate and CoA biosynthesis: 11, 13
- Benzoate degradation: 10, 13
- Thiamine metabolism: 10, 16
- Glycerolipid metabolism: 10, 18
- Methane metabolism: 10, 12
- Fatty Acid Degradation: 9, 18
- Pyruvate metabolism: 9, 30
- Histidine metabolism: 9, 10
- Chloroalkane and chloroalkene degradation: 9, 10
- Drug metabolism - other enzymes: 8, 14
- Peptidoglycan biosynthesis: 8, 13
- Pentose and glucuronate interconversions: 8, 12
- Butanoate metabolism: 8, 6
- Vitamin B6 metabolism: 7, 8
- Riboflavin metabolism: 7, 13
- Propanoate metabolism: 7, 8
- Lipopolysaccharide biosynthesis: 7, 6
- Selenocompound metabolism: 7, 24
- Limonene and pinene degradation: 7, 6
- Glyoxylate and dicarboxylate metabolism: 7, 21
- Drug metabolism - cytochrome P450: 7, 4
- Glutathione metabolism: 6, 6
- Aminobenzoate degradation: 6, 11
- Geraniol degradation: 6, 6
- Nitrogen metabolism: 6, 12
- Fluorobenzoate degradation: 6, 2
- Xylene degradation: 6, 3
- beta-Alanine metabolism: 5, 8
- Ascorbate and aldarate metabolism: 5, 7
- Streptomycin biosynthesis: 5, 13
- Sulfur metabolism: 5, 10
- Chlorocyclohexane and chlorobenzene degradation: 5, 6
- Inositol phosphate metabolism: 5, 8
- Biotin metabolism: 4, 5
- D-Glutamine and D-glutamate metabolism: 4, 4
- D-Alanine metabolism: 3, 3
- Lysine degradation: 3, 3
- alpha-Linolenic acid metabolism: 3, 3
- C5-Branched dibasic acid metabolism: 3, 3
- Sphingolipid metabolism: 3, 3
- Retinol metabolism: 3, 3
- Synthesis and degradation of ketone bodies: 3, 3
- Taurine and hypotaurine metabolism: 3, 5
- Ether lipid metabolism: 3, 2
- Valine, leucine and isoleucine biosynthesis: 3, 2
- fatty acid beta-oxidation II (peroxisome): 3, 6
- Cyanoamino acid metabolism: 3, 4
- Nitrotoluene degradation: 3, 1
- molybdenum cofactor biosynthesis: 2, 7
- Styrene degradation: 2, 6
- Arachidonic acid metabolism: 2, 2
- Naphthalene degradation: 2, 2
- Steroid degradation: 2, 3
- Lipoic acid metabolism: 2, 2
- Carbon fixation in photosynthetic organisms: 2, 3
- Phenylpropanoid biosynthesis: 2, 3
- Toluene degradation: 2, 1
- Aminoacyl-tRNA biosynthesis: 2, 3
- Tropane, piperidine and pyridine alkaloid biosynthesis: 2, 1
- Steroid biosynthesis: 2, 1
- Butirosin and neomycin biosynthesis: 2, 4
- D-Arginine and D-ornithine metabolism: 2, 1
- archaetidylserine and archaetidylethanolamine biosynthesis: 2, 0
- pyoverdine I biosynthesis: 2, 0
- Phosphonate and phosphinate metabolism: 1, 2
- pyruvate fermentation to acetate and lactate I: 1, 17
- acetyl-CoA fermentation to butanoate II: 1, 2
- Biosynthesis of unsaturated fatty acids: 1, 12
- superpathway of seleno-compound metabolism: 1, 5
- Bisphenol degradation: 1, 1
- superpathway of cytosolic glycolysis (plants), pyruvate dehydrogenase and TCA cycle: 1, 7
- Ethylbenzene degradation: 1, 3
- unsaturated, even numbered fatty acid beta-oxidation: 1, 2
- enterobacterial common antigen biosynthesis: 1, 2
- base-degraded thiamine salvage: 1, 1
- Steroid hormone biosynthesis: 1, 1
- Caprolactam degradation: 1, 2
- Penicillin and cephalosporin biosynthesis: 1, 2
- Biosynthesis of vancomycin group antibiotics: 1, 1
- Polyketide sugar unit biosynthesis: 1, 1
- glycerol degradation V: 1, 8
- cyanate degradation: 1, 2
- beta-alanine biosynthesis II: 1, 2
- Biosynthesis of ansamycins: 1, 2
- N-Glycan biosynthesis: 1, 2
- trehalose degradation I (low osmolarity): 1, 1
- superpathway of (Kdo)2-lipid A biosynthesis: 1, 2
- Biosynthesis of siderophore group nonribosomal peptides: 1, 1
- Isoflavonoid biosynthesis: 1, 1
- Polycyclic aromatic hydrocarbon degradation: 1, 1
- superpathway of ergosterol biosynthesis I: 1, 1
- lactose degradation II: 1, 1
- Glycosphingolipid biosynthesis - ganglio series: 1, 1
- nitrate reduction I (denitrification): 1, 0
- nitrite-dependent anaerobic methane oxidation: 1, 0
- L-lysine biosynthesis I: 1, 0
- nitrate reduction V (assimilatory): 1, 0
- rubber biosynthesis: 1, 0
- poly(ribitol phosphate) wall teichoic acid biosynthesis I (B. subtilis): 1, 0
- iron reduction and absorption: 1, 0
- L-proline biosynthesis II (from arginine): 1, 0
- nitrogen fixation II (flavodoxin): 1, 0
- glycolate degradation II: 1, 0

Biomass reaction Biomass Reaction: 0.4 Protein biosynthesis + 0.15 RNA transcription + 0.05 DNA replication + 0.05 Lipid + 0.2 Cell Wall polymer + 0.2 Cofactor Pool + 20 H2O + 20 ATP => Biomass + 20 ADP + 20 Phosphate